Pathway: Microbial metabolism in diverse environments - Verrucosispora sp. NA02020 (part 2 of 2)
KEGG pathway ver01120
Organism: Verrucosispora sp. NA02020 (Prokaryotes > Bacteria > Actinomycetota > Micromonospora)
Derived from the reference map by orthology, which does not show that the pathway is active here.

Further reactions
- Oxaloacetate <=> Phosphoenolpyruvate. ITP + Oxaloacetate <=> IDP + Phosphoenolpyruvate + CO2 (R00726, EC 4.1.1.32). Catalysed by phosphoenolpyruvate carboxykinase (GTP): HUT12_04460.
- L-Glutamate <=> L-Glutamine. 2 L-Glutamate + NADP+ <=> L-Glutamine + 2-Oxoglutarate + NADPH + H+ (R00114, EC 1.4.1.13). Catalysed by glutamate synthase (NADPH) large chain: gltB; glutamate synthase (NADPH) small chain: HUT12_24025.
- L-Glutamate <=> 2-Oxoglutarate. L-Glutamate + NAD+ + H2O <=> 2-Oxoglutarate + Ammonia + NADH + H+ (R00243, EC 1.4.1.2). Catalysed by glutamate dehydrogenase: HUT12_26560.
- 2-Oxoglutarate <=> Succinyl-CoA. 2-Oxoglutarate + CoA + NAD+ <=> Succinyl-CoA + CO2 + NADH + H+ (R08549, EC 1.2.1.105). Catalysed by dihydrolipoyl dehydrogenase: lpdA; multifunctional 2-oxoglutarate metabolism enzyme: HUT12_27150.
- 4-Aminobutanoate <=> Succinate semialdehyde. 4-Aminobutanoate + 2-Oxoglutarate <=> Succinate semialdehyde + L-Glutamate (R01648, EC 2.6.1.19). Catalysed by 4-aminobutyrate aminotransferase: HUT12_22110; 4-aminobutyrate aminotransferase / (S)-3-amino-2-methylpropionate transaminase / 5-aminovalerate transaminase: gabT.
- L-Glutamate <=> L-Glutamyl-tRNA(Glu). tRNA(Glu) + L-Glutamate + ATP <=> L-Glutamyl-tRNA(Glu) + Diphosphate + AMP (R05578, EC 6.1.1.17). Catalysed by glutamyl-tRNA synthetase: HUT12_25420.
- L-Glutamyl-tRNA(Glu) <=> (S)-4-Amino-5-oxopentanoate. L-Glutamyl-tRNA(Glu) + NADPH + H+ <=> (S)-4-Amino-5-oxopentanoate + tRNA(Glu) + NADP+ (R04109, EC 1.2.1.70). Catalysed by glutamyl-tRNA reductase: HUT12_28885.
- (S)-4-Amino-5-oxopentanoate <=> 5-Aminolevulinate. 5-Aminolevulinate <=> (S)-4-Amino-5-oxopentanoate (R02272, EC 5.4.3.8). Catalysed by glutamate-1-semialdehyde 2,1-aminomutase: hemL (HUT12_02195), HUT12_14985, HUT12_15830.
- 5-Aminolevulinate <=> Porphobilinogen. 2 5-Aminolevulinate <=> Porphobilinogen + 2 H2O (R00036, EC 4.2.1.24). Catalysed by porphobilinogen synthase: hemB (HUT12_28870).
- Porphobilinogen <=> Hydroxymethylbilane. 4 Porphobilinogen + H2O <=> Hydroxymethylbilane + 4 Ammonia (R00084, EC 2.5.1.61). Catalysed by hydroxymethylbilane synthase: hemC (HUT12_28880).
- Hydroxymethylbilane <=> Uroporphyrinogen III. Hydroxymethylbilane <=> Uroporphyrinogen III + H2O (R03165, EC 4.2.1.75). Catalysed by uroporphyrinogen-III synthase: HUT12_28170; uroporphyrinogen III methyltransferase / synthase: HUT12_28875.
- Uroporphyrinogen III <=> Precorrin 2. 2 S-Adenosyl-L-methionine + Uroporphyrinogen III <=> 2 S-Adenosyl-L-homocysteine + Precorrin 2 (R03194, EC 2.1.1.107). Catalysed by uroporphyrin-III C-methyltransferase / precorrin-2 dehydrogenase / sirohydrochlorin ferrochelatase: cobA (HUT12_26160); uroporphyrinogen III methyltransferase / synthase: HUT12_28875.
- Precorrin 2 <=> Sirohydrochlorin. Precorrin 2 + NAD+ <=> Sirohydrochlorin + NADH + H+ (R03947, EC 1.3.1.76). Catalysed by uroporphyrin-III C-methyltransferase / precorrin-2 dehydrogenase / sirohydrochlorin ferrochelatase: cobA.
- Isocitrate <=> Glyoxylate. Isocitrate <=> Succinate + Glyoxylate (R00479, EC 4.1.3.1). Catalysed by isocitrate/methylisocitrate lyase: aceA (HUT12_16260).
- 3-Phospho-D-glycerate <=> 3-Phosphonooxypyruvate. 3-Phospho-D-glycerate + NAD+ <=> 3-Phosphonooxypyruvate + NADH + H+ (R01513, EC 1.1.1.95). Catalysed by D-3-phosphoglycerate dehydrogenase / 2-oxoglutarate reductase: HUT12_07540.
- D-Fructose 6-phosphate <=> D-Erythrose 4-phosphate. D-Fructose 6-phosphate + Orthophosphate <=> Acetyl phosphate + D-Erythrose 4-phosphate + H2O (R00761, EC 4.1.2.22). Catalysed by xylulose-5-phosphate/fructose-6-phosphate phosphoketolase: HUT12_09485.
- D-Fructose 6-phosphate <=> D-Fructose 1,6-bisphosphate. Diphosphate + D-Fructose 6-phosphate <=> Orthophosphate + D-Fructose 1,6-bisphosphate (R00764, EC 2.7.1.90). Catalysed by ATP-dependent phosphofructokinase / diphosphate-dependent phosphofructokinase: HUT12_24555.
- D-Ribose 5-phosphate <=> 5-Phospho-alpha-D-ribose 1-diphosphate. ATP + D-Ribose 5-phosphate <=> AMP + 5-Phospho-alpha-D-ribose 1-diphosphate (R01049, EC 2.7.6.1). Catalysed by ribose-phosphate pyrophosphokinase: HUT12_04060.
- L-Serine <=> 5,10-Methylenetetrahydromethanopterin. L-Serine + 5,6,7,8-Tetrahydromethanopterin <=> 5,10-Methylenetetrahydromethanopterin + Glycine + H2O (R09099, EC 2.1.2.1). Catalysed by glycine hydroxymethyltransferase: HUT12_20525, HUT12_26780.
- 2-Phospho-D-glycerate <=> 3-Phospho-D-glycerate (R01518, EC 5.4.2.11). Catalysed by 2,3-bisphosphoglycerate-dependent phosphoglycerate mutase: HUT12_29470.
- alpha-D-Glucose 6-phosphate <=> beta-D-Fructose 6-phosphate (R02740, EC 5.3.1.9). Catalysed by glucose-6-phosphate isomerase: pgi, HUT12_22695.
- Homogentisate <=> 4-Maleylacetoacetate. Homogentisate + Oxygen <=> 4-Maleylacetoacetate (R02519, EC 1.13.11.5). Catalysed by homogentisate 1,2-dioxygenase: HUT12_30160.
- Maleylpyruvate <=> 3-Fumarylpyruvate (R03868, EC 5.2.1.4). Catalysed by maleylpyruvate isomerase: HUT12_22790.
- 4-Hydroxybenzoate <=> Phenol. 4-Hydroxybenzoate <=> Phenol + CO2 (R01238, EC 4.1.1.61). Catalysed by flavin prenyltransferase: HUT12_02265.
- 3,4-Dihydroxybenzoate <=> 3-Carboxy-cis,cis-muconate. 3,4-Dihydroxybenzoate + Oxygen <=> 3-Carboxy-cis,cis-muconate (R01631, EC 1.13.11.3). Catalysed by protocatechuate 3,4-dioxygenase, alpha subunit: pcaG (HUT12_17345); protocatechuate 3,4-dioxygenase, beta subunit: pcaH (HUT12_17340).
- Formate <=> CO2. Formate + NAD+ <=> H+ + CO2 + NADH (R00519, EC 1.17.1.9). Catalysed by formate dehydrogenase major subunit: HUT12_18390; formate dehydrogenase iron-sulfur subunit: HUT12_18385.
- 4-Hydroxybenzoate <=> 3,4-Dihydroxybenzoate. 4-Hydroxybenzoate + Oxygen + NADPH + H+ <=> 3,4-Dihydroxybenzoate + NADP+ + H2O (R01298, EC 1.14.13.2). Catalysed by p-hydroxybenzoate 3-monooxygenase: pobA (HUT12_17325).
- D-Gluconic acid <=> 6-Phospho-D-gluconate. ATP + D-Gluconic acid <=> ADP + 6-Phospho-D-gluconate (R01737, EC 2.7.1.12). Catalysed by gluconokinase: HUT12_18635; gluconokinase: HUT12_21415.
- 2-Dehydro-3-deoxy-D-gluconate <=> (4S)-4,6-Dihydroxy-2,5-dioxohexanoate. 2-Dehydro-3-deoxy-D-gluconate + NAD+ <=> (4S)-4,6-Dihydroxy-2,5-dioxohexanoate + NADH + H+ (R01542, EC 1.1.1.127). Catalysed by 2-dehydro-3-deoxy-D-gluconate 5-dehydrogenase: HUT12_15645.
- L-Aspartate 4-semialdehyde <=> (2S,4S)-4-Hydroxy-2,3,4,5-tetrahydrodipicolinate. L-Aspartate 4-semialdehyde + Pyruvate <=> (2S,4S)-4-Hydroxy-2,3,4,5-tetrahydrodipicolinate + H2O (R10147, EC 4.3.3.7). Catalysed by 4-hydroxy-tetrahydrodipicolinate synthase: dapA (HUT12_08340), HUT12_14860.
- 3-Oxopimeloyl-CoA <=> Glutaryl-CoA. 3-Oxopimeloyl-CoA + CoA <=> Glutaryl-CoA + Acetyl-CoA (R05586, EC 2.3.1.16). Catalysed by acetyl-CoA acyltransferase: HUT12_19085, HUT12_08965, HUT12_14020, HUT12_31530.
- Xanthine <=> Urate. Xanthine + NAD+ + H2O <=> Urate + NADH + H+ (R02103, EC 1.17.1.4). Catalysed by xanthine dehydrogenase YagS FAD-binding subunit: HUT12_22030; xanthine dehydrogenase YagT iron-sulfur-binding subunit: HUT12_22025.
- (S)-Allantoin <=> Allantoate. (S)-Allantoin + H2O <=> Allantoate (R02425, EC 3.5.2.5). Catalysed by allantoinase: HUT12_18175.
- Urea <=> HCO3- + Ammonia. Urea + 2 H2O <=> HCO3- + 2 Ammonia (R13420, EC 3.5.1.5). Catalysed by urease subunit alpha: HUT12_19365; urease subunit beta: HUT12_19370; urease subunit gamma: HUT12_19375.
- Ammonia <=> L-Glutamine. ATP + L-Glutamate + Ammonia <=> ADP + Orthophosphate + L-Glutamine (R00253, EC 6.3.1.2). Catalysed by glutamine synthetase: HUT12_08155, glnA (HUT12_11695), glnA (HUT12_25020), glnA (HUT12_25025), glnA (HUT12_25070).
- Acrylic acid <=> Propenoyl-CoA. Acetyl-CoA + Acrylic acid <=> Acetate + Propenoyl-CoA (R05509, EC 2.8.3.12). Catalysed by glutaconate CoA-transferase, subunit A: HUT12_17330; glutaconate CoA-transferase, subunit B: HUT12_17335.
- Acrylic acid <=> Acrylamide. Acrylic acid + Ammonia <=> Acrylamide + H2O (R05551, EC 3.5.1.4). Catalysed by amidase: HUT12_04785, HUT12_12130, HUT12_26030.
- 3'-Phosphoadenylyl sulfate <=> Adenylyl sulfate. 3'-Phosphoadenylyl sulfate + H2O <=> Adenylyl sulfate + Orthophosphate (R00508, EC 3.1.3.7). Catalysed by 3'(2'), 5'-bisphosphate nucleotidase: HUT12_04075; bifunctional oligoribonuclease and PAP phosphatase NrnA: HUT12_08255.
- O-Succinyl-L-homoserine + Hydrogen sulfide <=> L-Homocysteine + Succinate (R01288, EC 2.5.1.48). Catalysed by cystathionine gamma-synthase: HUT12_04780.
- Thiosulfate <=> Sulfite. Thiosulfate + Cyanide ion <=> Sulfite + Thiocyanate (R01931, EC 2.8.1.1). Catalysed by thiosulfate/3-mercaptopyruvate sulfurtransferase: HUT12_00140, HUT12_08710, HUT12_22605, HUT12_29715.
- 2-Dehydro-3-deoxy-L-galactonate <=> (4S)-4,6-Dihydroxy-2,5-dioxohexanoate. 2-Dehydro-3-deoxy-L-galactonate + NAD+ <=> (4S)-4,6-Dihydroxy-2,5-dioxohexanoate + NADH + H+ (R11035, EC 1.1.1.389). Catalysed by 2-dehydro-3-deoxy-L-galactonate 5-dehydrogenase: HUT12_15640.
- D-Glucose 1-phosphate <=> UDP-glucose. UTP + D-Glucose 1-phosphate <=> Diphosphate + UDP-glucose (R00289, EC 2.7.7.9). Catalysed by UTP--glucose-1-phosphate uridylyltransferase: HUT12_03840.
- UDP-glucose <=> UDP-glucuronate. UDP-glucose + H2O + 2 NAD+ <=> UDP-glucuronate + 2 NADH + 2 H+ (R00286, EC 1.1.1.22). Catalysed by UDPglucose 6-dehydrogenase: HUT12_04840.
- Ethanol <=> Acetaldehyde. Ethanol + NADP+ <=> Acetaldehyde + NADPH + H+ (R00746, EC 1.1.1.2). Catalysed by alcohol dehydrogenase (NADP+): HUT12_15225.
- Ethanol <=> Acetaldehyde. Ethanol + NAD+ <=> Acetaldehyde + NADH + H+ (R00754, EC 1.1.1.1). Catalysed by alcohol dehydrogenase, propanol-preferring: HUT12_09800, HUT12_16840.
- D-Fructose 1-phosphate <=> Glycerone phosphate. D-Fructose 1-phosphate <=> Glycerone phosphate + D-Glyceraldehyde (R02568, EC 4.1.2.13). Catalysed by fructose-bisphosphate aldolase, class II: fbaA.
- alpha-D-Glucose <=> beta-D-Glucose (R01602, EC 5.1.3.3). Catalysed by aldose 1-epimerase: HUT12_03075.
- D-Glucono-1,5-lactone <=> D-Gluconic acid. D-Glucono-1,5-lactone + H2O <=> D-Gluconic acid (R01519, EC 3.1.1.17). Catalysed by gluconolactonase: HUT12_22185.
- beta-D-Glucose <=> beta-D-Glucose 6-phosphate. ATP + beta-D-Glucose <=> ADP + beta-D-Glucose 6-phosphate (R01600, EC 2.7.1.2). Catalysed by glucokinase: HUT12_07715, HUT12_24615, HUT12_29970.
- beta-D-Glucose <=> beta-D-Glucose 6-phosphate. Polyphosphate + beta-D-Glucose <=> Polyphosphate + beta-D-Glucose 6-phosphate (R02187, EC 2.7.1.63). Catalysed by polyphosphate glucokinase: HUT12_28825.
- alpha-D-Glucose <=> alpha-D-Glucose 6-phosphate. ATP + alpha-D-Glucose <=> ADP + alpha-D-Glucose 6-phosphate (R01786, EC 2.7.1.2). Catalysed by glucokinase: HUT12_07715, HUT12_24615, HUT12_29970.
- alpha-D-Glucose <=> alpha-D-Glucose 6-phosphate. Polyphosphate + alpha-D-Glucose <=> Polyphosphate + alpha-D-Glucose 6-phosphate (R02189, EC 2.7.1.63). Catalysed by polyphosphate glucokinase: HUT12_28825.
- D-Glucose 1-phosphate <=> alpha-D-Glucose 6-phosphate (R00959, EC 5.4.2.2). Catalysed by phosphoglucomutase: HUT12_10030.
- Butanal <=> Butanoyl-CoA. Butanal + CoA + NAD+ <=> Butanoyl-CoA + NADH + H+ (R01172, EC 1.2.1.10). Catalysed by acetaldehyde dehydrogenase: HUT12_12155, HUT12_13565, HUT12_26060.
- myo-Inositol <=> 2,4,6/3,5-Pentahydroxycyclohexanone. myo-Inositol + NAD+ <=> 2,4,6/3,5-Pentahydroxycyclohexanone + NADH + H+ (R01183, EC 1.1.1.18). Catalysed by myo-inositol 2-dehydrogenase / D-chiro-inositol 1-dehydrogenase: HUT12_31255.
- Cholesterol <=> Cholest-4-en-3-one. Cholesterol + Oxygen <=> Cholest-4-en-3-one + Hydrogen peroxide (R01459, EC 1.1.3.6). Catalysed by cholesterol oxidase: HUT12_27930.
- D-Glucuronate <=> D-Fructuronate (R01482, EC 5.3.1.12). Catalysed by glucuronate isomerase: uxaC.
- Pyridoxine <=> Pyridoxal. Pyridoxine + NADP+ <=> Pyridoxal + NADPH + H+ (R01708, EC 1.1.1.65). Catalysed by pyridoxine 4-dehydrogenase: HUT12_23955.
- Pyridoxamine <=> Pyridoxal. Pyridoxamine + H2O + Oxygen <=> Pyridoxal + Ammonia + Hydrogen peroxide (R01710, EC 1.4.3.5). Catalysed by pyridoxamine 5'-phosphate oxidase: pdxH (HUT12_03065).
- Pyridoxine <=> Pyridoxal. Pyridoxine + Oxygen <=> Pyridoxal + Hydrogen peroxide (R01711, EC 1.4.3.5). Catalysed by pyridoxamine 5'-phosphate oxidase: pdxH.
- L-Homoserine <=> O-Phospho-L-homoserine. ATP + L-Homoserine <=> ADP + O-Phospho-L-homoserine (R01771, EC 2.7.1.39). Catalysed by homoserine kinase: HUT12_26830.
- O-Phospho-L-homoserine <=> L-Threonine. O-Phospho-L-homoserine + H2O <=> L-Threonine + Orthophosphate (R01466, EC 4.2.3.1). Catalysed by threonine synthase: HUT12_06805, HUT12_26865, HUT12_29875.
- L-Threonine <=> Glycine. L-Threonine <=> Glycine + Acetaldehyde (R00751, EC 4.1.2.48). Catalysed by threonine aldolase: HUT12_24480.
- L-Homoserine <=> L-Aspartate 4-semialdehyde. L-Homoserine + NAD+ <=> L-Aspartate 4-semialdehyde + NADH + H+ (R01773, EC 1.1.1.3). Catalysed by homoserine dehydrogenase: HUT12_26870.
- L-Homoserine <=> L-Aspartate 4-semialdehyde. L-Homoserine + NADP+ <=> L-Aspartate 4-semialdehyde + NADPH + H+ (R01775, EC 1.1.1.3). Catalysed by homoserine dehydrogenase: HUT12_26870.
- Links 3-Hydroxy-5,9,17-trioxo-4,5:9,10-disecoandrosta-1(10),2-dien-4-oate and 3-[(3aS,4S,7aS)-7a-Methyl-1,5-dioxo-octahydro-1H-inden-4-yl]propanoate. 3-Hydroxy-5,9,17-trioxo-4,5:9,10-disecoandrosta-1(10),2-dien-4-oate + H2O <=> 3-[(3aS,4S,7aS)-7a-Methyl-1,5-dioxo-octahydro-1H-inden-4-yl]propanoate + (2Z,4Z)-2-Hydroxyhexa-2,4-dienoate (R09883, EC 3.7.1.17). Catalysed by 4,5:9,10-diseco-3-hydroxy-5,9,17-trioxoandrosta-1(10),2-diene-4-oate hydrolase: HUT12_12175.
- Pectate <=> 4-(4-Deoxy-alpha-D-gluc-4-enuronosyl)-D-galacturonate. Pectate <=> 4-(4-Deoxy-alpha-D-gluc-4-enuronosyl)-D-galacturonate + Pectate (R02361, EC 4.2.2.2). Catalysed by pectate lyase: HUT12_20910, HUT12_20915.
- D-Mannonate <=> D-Fructuronate. D-Mannonate + NAD+ <=> D-Fructuronate + NADH + H+ (R02454, EC 1.1.1.57). Catalysed by fructuronate reductase: HUT12_20900.
- epsilon-Caprolactone <=> 6-Hydroxyhexanoic acid. epsilon-Caprolactone + H2O <=> 6-Hydroxyhexanoic acid (R03751, EC 3.1.1.17). Catalysed by gluconolactonase: HUT12_22185.
- N-Succinyl-LL-2,6-diaminoheptanedioate <=> LL-2,6-Diaminoheptanedioate. N-Succinyl-LL-2,6-diaminoheptanedioate + H2O <=> Succinate + LL-2,6-Diaminoheptanedioate (R02734, EC 3.5.1.18). Catalysed by succinyl-diaminopimelate desuccinylase: HUT12_27525.
- LL-2,6-Diaminoheptanedioate <=> meso-2,6-Diaminoheptanedioate (R02735, EC 5.1.1.7). Catalysed by diaminopimelate epimerase: HUT12_08660.
- meso-2,6-Diaminoheptanedioate <=> L-Lysine. meso-2,6-Diaminoheptanedioate <=> L-Lysine + CO2 (R00451, EC 4.1.1.20). Catalysed by diaminopimelate decarboxylase: lysA (HUT12_00190), HUT12_01240, HUT12_01945, HUT12_12595, lysA (HUT12_26875), HUT12_31215.
- 2-Carboxy-2,5-dihydro-5-oxofuran-2-acetate <=> 3-Carboxy-cis,cis-muconate (R03307, EC 5.5.1.2). Catalysed by 3-carboxy-cis,cis-muconate cycloisomerase: purB (HUT12_13625), pcaB (HUT12_17350).
- 2-Carboxy-2,5-dihydro-5-oxofuran-2-acetate <=> 2-Oxo-2,3-dihydrofuran-5-acetate. 2-Carboxy-2,5-dihydro-5-oxofuran-2-acetate <=> 2-Oxo-2,3-dihydrofuran-5-acetate + CO2 (R03470, EC 4.1.1.44). Catalysed by 4-carboxymuconolactone decarboxylase: pcaC (HUT12_17360).
- D-Allose 6-phosphate <=> D-Allulose 6-phosphate (R09030, EC 5.3.1.6). Catalysed by ribose 5-phosphate isomerase B: HUT12_26000.
- 3-Hydroxy-3-(4-methylpent-3-en-1-yl)glutaryl-CoA <=> 7-Methyl-3-oxo-6-octenoyl-CoA. 3-Hydroxy-3-(4-methylpent-3-en-1-yl)glutaryl-CoA <=> 7-Methyl-3-oxo-6-octenoyl-CoA + Acetate (R08090, EC 4.1.3.4). Catalysed by hydroxymethylglutaryl-CoA lyase: HUT12_00175, HUT12_12530.
- 7-Methyl-3-oxo-6-octenoyl-CoA <=> 5-Methylhex-4-enoyl-CoA + Acetyl-CoA. 7-Methyl-3-oxo-6-octenoyl-CoA + CoA <=> 5-Methylhex-4-enoyl-CoA + Acetyl-CoA (R08091, EC 2.3.1.16). Catalysed by acetyl-CoA acyltransferase: HUT12_19085, HUT12_08965, HUT12_14020, HUT12_31530.
- (2E)-5-Methylhexa-2,4-dienoyl-CoA <=> 3-Hydroxy-5-methylhex-4-enoyl-CoA. (2E)-5-Methylhexa-2,4-dienoyl-CoA + H2O <=> 3-Hydroxy-5-methylhex-4-enoyl-CoA (R08093, EC 4.2.1.17). Catalysed by enoyl-CoA hydratase: HUT12_07275.
- 5-Methyl-3-oxo-4-hexenoyl-CoA <=> 3-Methylcrotonyl-CoA. 5-Methyl-3-oxo-4-hexenoyl-CoA + CoA <=> 3-Methylcrotonyl-CoA + Acetyl-CoA (R08095, EC 2.3.1.16). Catalysed by acetyl-CoA acyltransferase: HUT12_19085, HUT12_08965, HUT12_14020, HUT12_31530.
- 4-Hydroxyphenylglyoxylate <=> 4-Hydroxybenzaldehyde. 4-Hydroxyphenylglyoxylate <=> 4-Hydroxybenzaldehyde + CO2 (R02672, EC 4.1.1.7). Catalysed by benzoylformate decarboxylase: HUT12_05960.
- O-Phospho-L-serine <=> 3-Phosphonooxypyruvate. O-Phospho-L-serine + 2-Oxoglutarate <=> 3-Phosphonooxypyruvate + L-Glutamate (R04173, EC 2.6.1.52). Catalysed by phosphoserine aminotransferase: HUT12_03055.
- 2,3,4,5-Tetrahydrodipicolinate <=> (2S,4S)-4-Hydroxy-2,3,4,5-tetrahydrodipicolinate. 2,3,4,5-Tetrahydrodipicolinate + NAD+ + H2O <=> (2S,4S)-4-Hydroxy-2,3,4,5-tetrahydrodipicolinate + NADH + H+ (R04198, EC 1.17.1.8). Catalysed by 4-hydroxy-tetrahydrodipicolinate reductase: HUT12_08305.
- 2,3,4,5-Tetrahydrodipicolinate <=> (2S,4S)-4-Hydroxy-2,3,4,5-tetrahydrodipicolinate. 2,3,4,5-Tetrahydrodipicolinate + NADP+ + H2O <=> (2S,4S)-4-Hydroxy-2,3,4,5-tetrahydrodipicolinate + NADPH + H+ (R04199, EC 1.17.1.8). Catalysed by 4-hydroxy-tetrahydrodipicolinate reductase: HUT12_08305.
- Protoanemonin <=> cis-Acetylacrylate. Protoanemonin + H2O <=> cis-Acetylacrylate (R05510, EC 3.1.1.45). Catalysed by carboxymethylenebutenolidase: HUT12_04645.
- 2,3,4,5-Tetrahydrodipicolinate <=> N-Succinyl-2-L-amino-6-oxoheptanedioate. Succinyl-CoA + 2,3,4,5-Tetrahydrodipicolinate + H2O <=> CoA + N-Succinyl-2-L-amino-6-oxoheptanedioate (R04365, EC 2.3.1.117). Catalysed by 2,3,4,5-tetrahydropyridine-2,6-dicarboxylate N-succinyltransferase: dapD (HUT12_27530).
- N-Succinyl-LL-2,6-diaminoheptanedioate <=> N-Succinyl-2-L-amino-6-oxoheptanedioate. N-Succinyl-LL-2,6-diaminoheptanedioate + 2-Oxoglutarate <=> N-Succinyl-2-L-amino-6-oxoheptanedioate + L-Glutamate (R04475, EC 2.6.1.17). Catalysed by acetylornithine/N-succinyldiaminopimelate aminotransferase: HUT12_11310; N-succinyldiaminopimelate aminotransferase: HUT12_28110.
- cis-4-Carboxymethylenebut-2-en-4-olide <=> 2-Maleylacetate. cis-4-Carboxymethylenebut-2-en-4-olide + H2O <=> 2-Maleylacetate (R03893, EC 3.1.1.45). Catalysed by carboxymethylenebutenolidase: HUT12_04645.
- Chloroacetaldehyde <=> Chloroacetic acid. Chloroacetaldehyde + NAD+ + H2O <=> Chloroacetic acid + NADH + H+ (R05286, EC 1.2.1.3). Catalysed by aldehyde dehydrogenase (NAD+): HUT12_04260, HUT12_14015, HUT12_17280.
- Chloroacetic acid <=> Glycolate. Chloroacetic acid + H2O <=> Glycolate + Hydrochloric acid (R05287, EC 3.8.1.3). Catalysed by haloacetate dehalogenase: HUT12_14925.
- trans-3-Chloro-2-propene-1-ol <=> trans-3-Chloroallyl aldehyde. trans-3-Chloro-2-propene-1-ol + NAD+ <=> trans-3-Chloroallyl aldehyde + NADH + H+ (R05233, EC 1.1.1.1). Catalysed by alcohol dehydrogenase, propanol-preferring: HUT12_09800, HUT12_16840.
- trans-3-Chloroallyl aldehyde <=> trans-3-Chloroacrylic acid. trans-3-Chloroallyl aldehyde + H2O <=> trans-3-Chloroacrylic acid + 2 H+ (R05237, EC 1.2.1.3). Catalysed by aldehyde dehydrogenase (NAD+): HUT12_04260, HUT12_14015, HUT12_17280.
- cis-3-Chloro-2-propene-1-ol <=> cis-3-Chloroallyl aldehyde. cis-3-Chloro-2-propene-1-ol + NAD+ <=> cis-3-Chloroallyl aldehyde + NADH + H+ (R05234, EC 1.1.1.1). Catalysed by alcohol dehydrogenase, propanol-preferring: HUT12_09800, HUT12_16840.
- cis-3-Chloroallyl aldehyde <=> cis-3-Chloroacrylic acid. cis-3-Chloroallyl aldehyde + H2O <=> cis-3-Chloroacrylic acid + 2 H+ (R05238, EC 1.2.1.3). Catalysed by aldehyde dehydrogenase (NAD+): HUT12_04260, HUT12_14015, HUT12_17280.
- Hydroxylaminobenzene <=> 2-Aminophenol. 2-Aminophenol <=> Hydroxylaminobenzene (R05383, EC 5.4.4.1). Catalysed by (hydroxyamino)benzene mutase: HUT12_28480.
- 2-Aminophenol <=> 2-Aminomuconate semialdehyde. 2-Aminophenol + Oxygen <=> 2-Aminomuconate semialdehyde (R05405, EC 1.13.11.74). Catalysed by 2-aminophenol/2-amino-5-chlorophenol 1,6-dioxygenase subunit alpha: HUT12_13595; 2-aminophenol/2-amino-5-chlorophenol 1,6-dioxygenase subunit beta: HUT12_13600.
- Benzoylacetyl-CoA <=> Benzoyl-CoA. Benzoylacetyl-CoA + CoA <=> Benzoyl-CoA + Acetyl-CoA (R05506, EC 2.3.1.16). Catalysed by acetyl-CoA acyltransferase: HUT12_19085, HUT12_08965, HUT12_14020, HUT12_31530.
- 3-(2,3-Dihydroxyphenyl)propanoate <=> 2-Hydroxy-6-oxonona-2,4-diene-1,9-dioate. 3-(2,3-Dihydroxyphenyl)propanoate + Oxygen <=> 2-Hydroxy-6-oxonona-2,4-diene-1,9-dioate (R04376, EC 1.13.11.16). Catalysed by 2,3-dihydroxyphenylpropionate 1,2-dioxygenase: HUT12_12185.
- 3-(3-Hydroxyphenyl)propanoic acid <=> 3-(2,3-Dihydroxyphenyl)propanoate. 3-(3-Hydroxyphenyl)propanoic acid + Oxygen + NADH + H+ <=> 3-(2,3-Dihydroxyphenyl)propanoate + H2O + NAD+ (R06786, EC 1.14.13.127). Catalysed by 3-(3-hydroxy-phenyl)propionate hydroxylase: HUT12_16845.
- Phenylpropanoate <=> cis-3-(Carboxy-ethyl)-3,5-cyclo-hexadiene-1,2-diol. Phenylpropanoate + Oxygen + NADH + H+ <=> cis-3-(Carboxy-ethyl)-3,5-cyclo-hexadiene-1,2-diol + NAD+ (R06782, EC 1.14.12.19). Catalysed by 3-phenylpropionate/trans-cinnamate dioxygenase ferredoxin component: HUT12_22645.
- cis-2-Chloro-4-carboxymethylenebut-2-en-1,4-olide <=> 2-Chloromaleylacetate. cis-2-Chloro-4-carboxymethylenebut-2-en-1,4-olide + H2O <=> 2-Chloromaleylacetate (R05511, EC 3.1.1.45). Catalysed by carboxymethylenebutenolidase: HUT12_04645.
- trans-4-Carboxymethylenebut-2-en-4-olide <=> 2-Maleylacetate. trans-4-Carboxymethylenebut-2-en-4-olide + H2O <=> 2-Maleylacetate (R06838, EC 3.1.1.45). Catalysed by carboxymethylenebutenolidase: HUT12_04645.
- Urea-1-carboxylate <=> CO2. Urea-1-carboxylate + H2O <=> 2 CO2 + 2 Ammonia (R00005, EC 3.5.1.54). Catalysed by allophanate hydrolase: atzF (HUT12_08905).
- Biuret <=> Urea-1-carboxylate. Biuret + H2O <=> Urea-1-carboxylate + Ammonia (R05563, EC 3.5.1.84). Catalysed by biuret amidohydrolase: HUT12_08910.
- D-Mannonate <=> 2-Dehydro-3-deoxy-D-gluconate. D-Mannonate <=> 2-Dehydro-3-deoxy-D-gluconate + H2O (R05606, EC 4.2.1.8). Catalysed by mannonate dehydratase: HUT12_18640.
- Ferulate <=> Feruloyl-CoA. Ferulate + CoA + ATP <=> Feruloyl-CoA + Products of ATP breakdown (R05744, EC 6.2.1.34). Catalysed by trans-feruloyl-CoA synthase: HUT12_17210.
- (R)-Limonene <=> Limonene-1,2-epoxide. (R)-Limonene + NADH + Oxygen + H+ <=> Limonene-1,2-epoxide + NAD+ + H2O (R06398, EC 1.14.13.107). Catalysed by limonene 1,2-monooxygenase: HUT12_14515.
- 2,5-Dichloro-carboxymethylenebut-2-en-4-olide <=> 2,5-Dichloro-4-oxohex-2-enedioate. 2,5-Dichloro-carboxymethylenebut-2-en-4-olide + H2O <=> 2,5-Dichloro-4-oxohex-2-enedioate (R06835, EC 3.1.1.45). Catalysed by carboxymethylenebutenolidase: HUT12_04645.
- 1-Hydroxymethylnaphthalene <=> 1-Naphthaldehyde. 1-Hydroxymethylnaphthalene + NAD+ <=> 1-Naphthaldehyde + NADH + H+ (R06917, EC 1.1.1.1). Catalysed by alcohol dehydrogenase, propanol-preferring: HUT12_09800, HUT12_16840.
- (2-Naphthyl)methanol <=> 2-Naphthaldehyde. (2-Naphthyl)methanol + NAD+ <=> 2-Naphthaldehyde + NADH + H+ (R06927, EC 1.1.1.1). Catalysed by alcohol dehydrogenase, propanol-preferring: HUT12_09800, HUT12_16840.
- 2-Phenylacetamide <=> Phenylacetic acid. 2-Phenylacetamide + H2O <=> Phenylacetic acid + Ammonia (R02540, EC 3.5.1.4). Catalysed by amidase: HUT12_04785, HUT12_12130, HUT12_26030.
- alpha-Oxo-benzeneacetic acid <=> Benzaldehyde. alpha-Oxo-benzeneacetic acid <=> Benzaldehyde + CO2 (R01764, EC 4.1.1.7). Catalysed by benzoylformate decarboxylase: HUT12_05960.
- Thiobenzamide <=> Thiobenzamide S-oxide. Thiobenzamide + Oxygen + NADPH + H+ <=> Thiobenzamide S-oxide + NADP+ + H2O (R07836, EC 1.14.13.-). Catalysed by monooxygenase: HUT12_18470.
- Thiobenzamide S-oxide <=> Thiobenzamide S,S-dioxide. Thiobenzamide S-oxide + NADPH + H+ + Oxygen <=> Thiobenzamide S,S-dioxide + NADP+ + H2O (R07837, EC 1.14.13.-). Catalysed by monooxygenase: HUT12_18470.
- Benzamide <=> Benzoate. Benzamide + H2O <=> Benzoate + Ammonia (R05590, EC 3.5.1.4). Catalysed by amidase: HUT12_04785, HUT12_12130, HUT12_26030.
- Trinitrotoluene <=> 4-Hydroxylamino-2,6-dinitrotoluene. Trinitrotoluene + 2 NADPH + 2 H+ <=> 4-Hydroxylamino-2,6-dinitrotoluene + 2 NADP+ + H2O (R08014, EC 1.-.-.-). Catalysed by N-ethylmaleimide reductase: HUT12_05265.
- Trinitrotoluene <=> 4-Hydroxylamino-2,6-dinitrotoluene. Trinitrotoluene + 2 NADH + 2 H+ <=> 4-Hydroxylamino-2,6-dinitrotoluene + 2 NAD+ + H2O (R08017, EC 1.-.-.-). Catalysed by N-ethylmaleimide reductase: HUT12_05265.
- Trinitrotoluene <=> 2-Hydroxylamino-4,6-dinitrotoluene. Trinitrotoluene + 2 NADH + 2 H+ <=> 2-Hydroxylamino-4,6-dinitrotoluene + 2 NAD+ + H2O (R08042, EC 1.-.-.-). Catalysed by N-ethylmaleimide reductase: HUT12_05265.
- 5-Fluoromuconolactone <=> 2-Maleylacetate. 5-Fluoromuconolactone + H2O <=> 2-Maleylacetate + Hydrofluoric acid (R08120, EC 3.1.1.45). Catalysed by carboxymethylenebutenolidase: HUT12_04645.
- 4-Fluoromuconolactone <=> 2-Maleylacetate. 4-Fluoromuconolactone + H2O <=> 2-Maleylacetate + Hydrofluoric acid (R08121, EC 3.1.1.45). Catalysed by carboxymethylenebutenolidase: HUT12_04645.
- L-Fucose <=> L-Fucono-1,5-lactone. L-Fucose + NAD+ <=> L-Fucono-1,5-lactone + NADH + H+ (R08926, EC 1.1.1.122). Catalysed by D-threo-aldose 1-dehydrogenase: HUT12_16555.
- L-Fucono-1,5-lactone <=> L-Fuconate. L-Fucono-1,5-lactone + H2O <=> L-Fuconate (R10689, EC 3.1.1.120). Catalysed by L-fucono-1,5-lactonase: HUT12_14385, HUT12_15630.
- L-Fuconate <=> 2-Dehydro-3-deoxy-L-fuconate. L-Fuconate <=> 2-Dehydro-3-deoxy-L-fuconate + H2O (R03688, EC 4.2.1.68). Catalysed by L-fuconate dehydratase: HUT12_15625, HUT12_20895.
- 2,3,5-Trichlorodienelactone <=> 2,3,5-Trichloromaleylacetate. 2,3,5-Trichlorodienelactone + H2O <=> 2,3,5-Trichloromaleylacetate (R09136, EC 3.1.1.45). Catalysed by carboxymethylenebutenolidase: HUT12_04645.
- 3-Chloro-2-methyldienelactone <=> 3-Chloro-2-methylmaleylacetate. 3-Chloro-2-methyldienelactone + H2O <=> 3-Chloro-2-methylmaleylacetate (R09220, EC 3.1.1.45). Catalysed by carboxymethylenebutenolidase: HUT12_04645.
- 2-Chloro-5-methyl-cis-dienelactone <=> 2-Chloro-5-methylmaleylacetate. 2-Chloro-5-methyl-cis-dienelactone + H2O <=> 2-Chloro-5-methylmaleylacetate (R09222, EC 3.1.1.45). Catalysed by carboxymethylenebutenolidase: HUT12_04645.
- (S)-Limonene <=> (4S)-Limonene-1,2-epoxide. (S)-Limonene + NADH + H+ + Oxygen <=> (4S)-Limonene-1,2-epoxide + NAD+ + H2O (R09385, EC 1.14.13.107). Catalysed by limonene 1,2-monooxygenase: HUT12_14515.
- (S)-Limonene <=> (4S)-Limonene-1,2-epoxide. (S)-Limonene + NADPH + Oxygen + H+ <=> (4S)-Limonene-1,2-epoxide + NADP+ + H2O (R09389, EC 1.14.13.107). Catalysed by limonene 1,2-monooxygenase: HUT12_14515.
- (R)-Limonene <=> Limonene-1,2-epoxide. (R)-Limonene + NADPH + Oxygen + H+ <=> Limonene-1,2-epoxide + NADP+ + H2O (R09393, EC 1.14.13.107). Catalysed by limonene 1,2-monooxygenase: HUT12_14515.
- 1D-chiro-Inositol <=> 1-Keto-D-chiro-inositol. 1D-chiro-Inositol + NAD+ <=> 1-Keto-D-chiro-inositol + NADH + H+ (R09951, EC 1.1.1.369). Catalysed by myo-inositol 2-dehydrogenase / D-chiro-inositol 1-dehydrogenase: HUT12_31255.
- Methanesulfonic acid <=> Sulfite. Methanesulfonic acid + Reduced FMN + Oxygen <=> FMN + Sulfite + H2O + Formaldehyde (R10206, EC 1.14.14.34, 1.14.14.5). Catalysed by FMN reductase: HUT12_11360, HUT12_19250; alkanesulfonate monooxygenase: HUT12_19245, HUT12_19490.
- 3,24-Dioxocholest-4-en-26-oyl-CoA <=> 3-Oxochol-4-en-24-oyl-CoA. 3,24-Dioxocholest-4-en-26-oyl-CoA + CoA <=> 3-Oxochol-4-en-24-oyl-CoA + Propanoyl-CoA (R13467, EC 2.3.1.16). Catalysed by acetyl-CoA acyltransferase: HUT12_19085, HUT12_08965, HUT12_14020, HUT12_31530.
- 3,22-Dioxochol-4-en-24-oyl-CoA <=> 3-Oxopregnene-20-carboxyl-CoA. 3,22-Dioxochol-4-en-24-oyl-CoA + CoA <=> 3-Oxopregnene-20-carboxyl-CoA + Acetyl-CoA (R13471, EC 2.3.1.16). Catalysed by acetyl-CoA acyltransferase: HUT12_19085, HUT12_08965, HUT12_14020, HUT12_31530.
- 3-[(3aS,4S,5R,7aS)-5-Hydroxy-7a-methyl-1-oxooctahydro-1H-inden-4-yl]-3-oxopropanoyl-CoA <=> (3aS,4S,5R,7aS)-5-Hydroxy-7a-methyl-1-oxooctahydro-1H-indene-4-carboxyl-CoA + Acetyl-CoA. 3-[(3aS,4S,5R,7aS)-5-Hydroxy-7a-methyl-1-oxooctahydro-1H-inden-4-yl]-3-oxopropanoyl-CoA + CoA <=> (3aS,4S,5R,7aS)-5-Hydroxy-7a-methyl-1-oxooctahydro-1H-indene-4-carboxyl-CoA + Acetyl-CoA (R13479, EC 2.3.1.16). Catalysed by acetyl-CoA acyltransferase: HUT12_19085, HUT12_08965, HUT12_14020, HUT12_31530.
- 9-Carboxy-6-methyl-3,7-dioxononanoyl-CoA <=> 7-Carboxy-4-methyl-5-oxoheptanoyl-CoA. 9-Carboxy-6-methyl-3,7-dioxononanoyl-CoA + CoA <=> 7-Carboxy-4-methyl-5-oxoheptanoyl-CoA + Acetyl-CoA (R13483, EC 2.3.1.16). Catalysed by acetyl-CoA acyltransferase: HUT12_19085, HUT12_08965, HUT12_14020, HUT12_31530.
- Triuret <=> 1-Carboxybiuret. Triuret + H2O <=> 1-Carboxybiuret + Ammonia (R13636, EC 3.5.2.-). Catalysed by triuret hydrolase: HUT12_08915.

Other genes on the map
- HUT12_14035: CoA transferase [K01796; EC 5.1.99.4]
- HUT12_20235: CoA transferase [K01796; EC 5.1.99.4]
- HUT12_28650: glucose 1-dehydrogenase [K22969; EC 1.1.1.47]

Modules complete in this genome
- Formaldehyde assimilation, ribulose monophosphate pathway (M00345)
- Pentose phosphate pathway (Pentose phosphate cycle) (M00004)
- Pentose phosphate pathway, oxidative phase, glucose-6P => ribulose-5P (M00006)
- Pentose phosphate pathway, non-oxidative phase, fructose-6P => ribose-5P (M00007)
- Trans-cinnamate degradation, trans-cinnamate => acetyl-CoA (M00545)
- Phosphate acetyltransferase-acetate kinase pathway, acetyl-CoA => acetate (M00579)
- CAM (Crassulacean acid metabolism), dark (M00168)

Related pathways
- Glycolysis / Gluconeogenesis; Citrate cycle (TCA cycle); Pentose phosphate pathway; Fructose and mannose metabolism; Ascorbate and aldarate metabolism; Purine metabolism; Glycine, serine and threonine metabolism; Lysine biosynthesis; Lysine degradation; Tyrosine metabolism; Phenylalanine metabolism; Chlorocyclohexane and chlorobenzene degradation; Benzoate degradation; Fluorobenzoate degradation; Inositol phosphate metabolism; Pyruvate metabolism; Dioxin degradation; Xylene degradation; Toluene degradation; Chloroalkane and chloroalkene degradation; Naphthalene degradation; Aminobenzoate degradation; Glyoxylate and dicarboxylate metabolism; Nitrotoluene degradation; Styrene degradation; Methane metabolism; Carbon fixation by Calvin cycle; Other carbon fixation pathways; Vitamin B6 metabolism; Nicotinate and nicotinamide metabolism; Atrazine degradation; Limonene degradation; Pinene, camphor and geraniol degradation; Nitrogen metabolism; Sulfur metabolism; Caprolactam degradation; Steroid degradation
